1298594.4 (emmamglass/ProbioticsAndWomensHealth): Pentose phosphate pathway
Organism: Veillonella denticariosi JCM 15641
14 reactions and 19 genes.
The model file names no subsystems; reactions are grouped by the subsystem or pathway that their identifiers have in BiGG, VMH, KEGG or MetaCyc, so a group may be only a fragment of its pathway.
Identifiers like salx:SALLE_v1c03860 are KEGG genes, often of other species, which seem to stand in for this genome's matching genes.

reaction | equation | compartment | EC | gene rule | PMID
rxn34262_c: Phosphoglucomutase | Ribose 1-phosphate <-> alpha-D-Ribose 5-phosphate | cytosol | 5.4.2.2, 5.4.2.7 | salx:SALLE_v1c03860 or vrm:44547418_01646 or vrm:44547418_00783 | -
rxn34273_c: Transketolase | D-Xylulose5-phosphate + alpha-D-Ribose 5-phosphate <-> Sedoheptulose7-phosphate + Glyceraldehyde3-phosphate | cytosol | 2.2.1.1 | vrm:44547418_00816 or vrm:44547418_00815 | -
rxn27536_c: D-Fructose 6-phosphate:D-glyceraldehyde-3-phosphate glycolaldehyde transferase | D-Xylulose5-phosphate + D-Erythrose4-phosphate <-> 6-O-phosphonato-beta-D-fructofuranose + Glyceraldehyde3-phosphate | cytosol | 2.2.1.1 | vrm:44547418_00816 or vrm:44547418_00815 | -
rxn33318_c: Transaldolase | Glyceraldehyde3-phosphate + Sedoheptulose7-phosphate <-> D-fructose-6-phosphate + D-Erythrose4-phosphate | cytosol | 2.2.1.2 | vrm:44547418_00537 | -
rxn00784_c: 2-Deoxy-D-Ribose-5-Phosphate Acetaldehyde-Lyase (D-Glyceraldehyde-3-Phosphate-Forming) | deoxyribose-5-phosphate <-> Acetaldehyde + Glyceraldehyde3-phosphate | cytosol | 4.1.2.4 | vrm:44547418_00423 | -
rxn19018_c: 6-Phosphogluconolactonase | 6-phospho-D-glucono-1-5-lactone + H2O <-> 6-Phospho-D-gluconate + H+ | cytosol | 3.1.1.31 | vrm:44547418_01524 | -
rxn38009_c: Phosphogluconate Dehydrogenase (Decarboxylating) | NADP + 6-Phospho-D-gluconate <-> NADPH + CO2 + D-Ribulose5-phosphate | cytosol | 1.1.1.351, 1.1.1.44 | snu:SPNA45_01674 or mkr:MKOR_00050 | -
rxn28146_c: Erythrose-4-Phosphate Epimerase | D-Ribulose5-phosphate <-> D-Xylulose5-phosphate | cytosol | 5.1.3.1 | vrm:44547418_00871 | -
rxn38284_c: 5-phosphoribose isomerase | ribose-5-phosphate <-> D-Ribulose5-phosphate | cytosol | 5.3.1.6 | dca:Desca_2643 or vat:B7L28_05100 or pcay:FRD00_24375 or vrm:44547418_01163 | -
rxn33469_c: Ribokinase | D-Ribose + ATP <-> ADP + H+ + ribose-5-phosphate | cytosol | 2.7.1.15 | smr:Smar_0007 or vrm:44547418_00125 | -
rxn38273_c: 5-phosphoribose pyrophosphorylase | ATP + ribose-5-phosphate <-> AMP + H+ + PRPP | cytosol | 2.7.6.1 | vrm:44547418_00629 | -
rxn27876_c: ATP:(R)-glycerate 2-phosphotransferase | ATP + Glycerate <-> ADP + H+ + 2-Phospho-D-glycerate | cytosol | 2.7.1.-, 2.7.1.165, 2.7.1.31 | caer:CSV91_07250 | -
rxn01986_c: 2-Deoxy-D-ribose 1-phosphate 1,5-phosphomutase | deoxyribose-1-phosphate <-> deoxyribose-5-phosphate | cytosol | 5.4.2.7 | vrm:44547418_00783 | -
rxn01987_c: Deoxyribokinase | deoxyribose-5-phosphate + ADP + H+ <-> Thyminose + ATP | cytosol | 2.7.1.15 | smr:Smar_0007 or vrm:44547418_00125 | -

Genes: vrm:44547418_00816, vrm:44547418_00815, vrm:44547418_00537, salx:SALLE_v1c03860, vrm:44547418_01646, vrm:44547418_00783, vrm:44547418_00871, vrm:44547418_00629, dca:Desca_2643, vat:B7L28_05100, pcay:FRD00_24375, vrm:44547418_01163, vrm:44547418_01524, snu:SPNA45_01674, mkr:MKOR_00050, smr:Smar_0007, vrm:44547418_00125, caer:CSV91_07250, vrm:44547418_00423